Glycine and Serine Metabolism in an organism or community that the file does not name
Subsystem of SRR9220428.asm1 (Gibbons-Lab/2021_microbiome_course_data), a genome-scale metabolic model of an organism or community that the file does not name. It holds 17 reactions and 29 genes.
The model file names no subsystems; reactions are grouped by the subsystem or pathway that their identifiers have in BiGG, VMH, KEGG or MetaCyc, so a group may be only a fragment of its pathway.

reaction | equation | compartment | EC | gene rule | PMID
4HTHRA: 4-hydroxy-L-threonine aldolase | 4-Hydroxy-L-threonine <-> Glycolaldehyde + Glycine | cytosol | - | k141_81_61 | -
GHMT2r: Glycine hydroxymethyltransferase, reversible | L-Serine + 5,6,7,8-Tetrahydrofolate <-> Glycine + H2O + 5,10-Methylenetetrahydrofolate | cytosol | 2.1.2.1 | k141_155_10 or k141_29_90 | -
GLYAT: Glycine C-acetyltransferase | Acetyl-CoA + Glycine <-> L-2-Amino-3-oxobutanoate + Coenzyme A | cytosol | 2.3.1.29, 2.3.1.37 | k141_62_24 | -
AHGDx: (S)-alpha-hydroxyglutarate dehydrogenase | (S)-2-Hydroxyglutarate + Nicotinamide adenine dinucleotide <-> 2-Oxoglutarate + H+ + Nicotinamide adenine dinucleotide - reduced | cytosol | 1.1.1.272, 1.1.1.399 | k141_50_75 | -
DSERDHr: D-serine dehydrogenase | Nicotinamide adenine dinucleotide phosphate + D-Serine <-> 2-Aminomalonate semialdehyde + H+ + Nicotinamide adenine dinucleotide phosphate - reduced | cytosol | - | k141_60_62 | -
LSERDHr: L-serine dehydrogenase | Nicotinamide adenine dinucleotide phosphate + L-Serine <-> 2-Aminomalonate semialdehyde + H+ + Nicotinamide adenine dinucleotide phosphate - reduced | cytosol | 1.1.1.276 | k141_60_62 | -
GLYCK2: Glycerate kinase | ATP + (R)-Glycerate -> D-Glycerate 2-phosphate + ADP + H+ | cytosol | 2.7.1.165, 2.7.1.31 | k141_147_17 or k141_162_155 or k141_179_119 | -
HSDxi: Homoserine dehydrogenase  NADH   irreversible | L-Aspartate 4-semialdehyde + H+ + Nicotinamide adenine dinucleotide - reduced -> L-Homoserine + Nicotinamide adenine dinucleotide | cytosol | 1.1.1.3 | k141_16_8 | -
PGCD: Phosphoglycerate dehydrogenase | 3-Phospho-D-glycerate + Nicotinamide adenine dinucleotide -> 3-Phosphohydroxypyruvate + H+ + Nicotinamide adenine dinucleotide - reduced | cytosol | 1.1.1.95 | k141_13_43 or k141_50_75 or k141_99_68 | -
PSERT: Phosphoserine transaminase | 3-Phosphohydroxypyruvate + L-Glutamate -> 2-Oxoglutarate + O-Phospho-L-serine | cytosol | 2.6.1.52 | k141_81_27 | -
PSP_L: Phosphoserine phosphatase (L-serine) | H2O + O-Phospho-L-serine -> Phosphate + L-Serine | cytosol | 3.1.3.3 | k141_56_154 or k141_68_90 | -
SERD_L: L-serine deaminase | L-Serine -> Ammonium + Pyruvate | cytosol | 4.3.1.15, 4.3.1.17, 4.3.1.19 | k141_108_51 or k141_127_8 or k141_162_144 or k141_162_149 or k141_178_87 or k141_179_139 or (k141_178_87 and k141_179_139) | -
PSP_Lpp: Phospho-L-serine phosphatase (periplasmic) | H2O + O-Phospho-L-serine -> Phosphate + L-Serine | periplasm | 3.1.3.3 | k141_145_11 or k141_151_83 | -
SARCOX: Sarcosine oxidase | H2O + O2 + Sarcosine -> Formaldehyde + Glycine + Hydrogen peroxide | cytosol | 1.5.3.1 | k141_176_51 or k141_29_93 | -
SERD_D: D-serine deaminase | D-Serine -> Ammonium + Pyruvate | cytosol | 4.3.1.18 | k141_178_87 or k141_99_100 | -
SHGO: S-2-hydroxyglutarate oxidase | (S)-2-Hydroxyglutarate + O2 -> 2-Oxoglutarate + Hydrogen peroxide | cytosol | - | k141_179_6 | -
THRD: L-threonine dehydrogenase | Nicotinamide adenine dinucleotide + L-Threonine -> L-2-Amino-3-oxobutanoate + H+ + Nicotinamide adenine dinucleotide - reduced | cytosol | 1.1.1.103 | k141_13_4 or k141_62_23 | -

Genes: k141_81_61, k141_50_75, k141_60_62, k141_155_10, k141_29_90, k141_62_24, k141_147_17, k141_162_155, k141_179_119, k141_16_8, k141_13_43, k141_99_68, k141_81_27, k141_56_154, k141_68_90, k141_145_11, k141_151_83, k141_176_51, k141_29_93, k141_178_87, k141_99_100, k141_108_51, k141_127_8, k141_162_144, k141_162_149, k141_179_139, k141_179_6, k141_13_4, k141_62_23